Galactose metabolism in Salmonella enterica subsp enterica serovar Heidelberg str 41573
Subsystem of AGORA2 Salmonella enterica subsp enterica serovar Heidelberg str 41573, a genome-scale metabolic model of Salmonella enterica subsp enterica serovar Heidelberg str 41573, version 2.01. It holds 12 reactions and 20 genes.

1. galactose-6-phosphate isomerase, EC 5.3.1.26
   6-Phospho-D-galactose <-> D-Tagatose 6-phosphate  (cytosol)
   Genes: SEEH1573_RS31525 or WP_000151691.1

2. Galactitol-1-phosphate dehydrogenase, EC 1.1.1.251
   Galactitol 1-phosphate + NAD+ <-> H+ + NADH + D-Tagatose 6-phosphate  (cytosol)
   Genes: (SEEH1573_RS46960 or WP_000844165.1) or (WP_000844165.1 or SEEH1573_RS46960)

3. galactonate dehydratase, EC 4.2.1.6
   D-Galactonate -> 2-Dehydro-3-deoxy-D-galactonate + H2O  (cytosol)
   Genes: SEEH1573_RS30655 or SEEH1573_RS30655

4. 2-dehydro-3-deoxygalactonokinase, EC 2.7.1.58
   2-Dehydro-3-deoxy-D-galactonate + ATP -> 2-Dehydro-3-deoxy-D-galactonate 6-phosphate + ADP + H+  (cytosol)
   Genes: SEEH1573_RS30665

5. 2-dehydro-3-deoxy-6-phosphogalactonate aldolase, EC 4.1.2.21
   2-Dehydro-3-deoxy-D-galactonate 6-phosphate <-> Glyceraldehyde 3-phosphate + Pyruvate  (cytosol)
   Genes: SEEH1573_RS30660 or SEEH1573_RS39360

6. Galactokinase, EC 2.7.1.6
   ATP + D-Galactose -> ADP + D-galactopyranose 1-phosphate + H+  (cytosol)
   Genes: WP_001049365.1 or SEEH1573_RS34405

7. Galactose-1-Phosphate Uridylyltransferase, EC 2.7.7.10, 2.7.7.64
   D-galactopyranose 1-phosphate + H+ + UTP <-> Diphosphate + UDP-D-galactose(2-)  (cytosol)
   Genes: SEEH1573_RS34400 or WP_000187473.1

8. UDPglucose 4-Epimerase, EC 5.1.3.2
   UDPglucose <-> UDP-D-galactose(2-)  (cytosol)
   Genes: SEEH1573_RS34445 or WP_001265465.1 or SEEH1573_RS34395

9. UDPglucose-Hexose-1-Phosphate Uridylyltransferase, EC 2.7.7.12
   D-galactopyranose 1-phosphate + UDPglucose <-> D-Glucose 1-phosphate + UDP-D-galactose(2-)  (cytosol)

10. UTP-Glucose-1-Phosphate Uridylyltransferase, EC 2.7.7.9
   D-Glucose 1-phosphate + H+ + UTP <-> Diphosphate + UDPglucose  (cytosol)
   Genes: WP_000981469.1 or SEEH1573_RS34485 or WP_000729450.1 or SEEH1573_RS41380

11. galactitol-1-phosphate:NAD+ oxidoreductase
   Galactitol 1-phosphate + NAD+ <-> L-Tagatose 6-phosphate + NADH  (cytosol)
   Genes: WP_000844165.1 or SEEH1573_RS46960

12. 1,4-Lactone hydroxyacylhydrolase
   1,4-Lactone + H2O <-> 4-Hydroxyacid + H+  (cytosol)
   Genes: WP_000560527.1